Valine, leucine and isoleucine degradation in Achromobacter xylosoxidans
Subsystem of Achromobacter xylosoxidans GCF_001707485.1 (cristalzucsd/Achromobacter_xylosoxidans), a genome-scale metabolic model of Achromobacter xylosoxidans. It holds 3 reactions and 7 genes.
The model file names no subsystems; reactions are grouped by the subsystem or pathway that their identifiers have in BiGG, VMH, KEGG or MetaCyc, so a group may be only a fragment of its pathway.

- ATP + Bicarbonate + 3-Methylbut-2-enoyl-CoA → H+ + ADP + Phosphate + 3-Methylglutaconyl-CoA in the cytoplasm. Methylcrotonoyl-CoA carboxylase (EC 6.4.1.4), encoded by G_WP_068951100__46__1 [WP_068951100.1] and G_WP_068951098__46__1 [WP_068951098.1].
- H2O + 3-Methylglutaconyl-CoA ⇌ Hydroxymethylglutaryl CoA in the cytoplasm. Methylglutaconyl-CoA hydratase (EC 4.2.1.18), encoded by G_WP_068952183__46__1 [WP_068952183.1] or G_WP_068952146__46__1 [WP_068952146.1].
- NAD+ + 4-Methyl-2-oxopentanoate + CoA ⇌ NADH + CO2 + Isovaleryl-CoA in the cytoplasm. 2-oxoisovalerate dehydrogenase (acylating; 4-methyl-2-oxopentaoate) (EC 1.2.1, 1.2.1.25), encoded by G_WP_059270008__46__1 [WP_059270008.1] and G_WP_068951265__46__1 [WP_068951265.1] and I6I48_RS17810 [WP_006386387.1] and G_WP_059270008__46__1 [WP_059270008.1].

Genes: G_WP_068951100__46__1, G_WP_068951098__46__1, G_WP_059270008__46__1, G_WP_068951265__46__1, I6I48_RS17810, G_WP_068952183__46__1, G_WP_068952146__46__1